Recon4_OVCA (SysBioChalmers/EnzymeConstrained_humanModels): Valine, leucine, and isoleucine metabolism
Organism: Homo sapiens
44 reactions and 45 genes.

- AKG + valine -> 3-methyl-2-oxobutyrate + glutamate in the cytosol. HMR_3747 (EC 2.6.1.42), encoded by BCAT1.
- 3-methyl-2-oxobutyrate + H+ + NADH <-> NAD+ + 2-Hydroxy-Isovalerate in the cytosol. Formation of 2-Hydroxy-Isovalerate (EC 1.1.1.27), encoded by LDHB or LDHA or UEVLD or LDHC or LDHAL6A or LDHAL6B. PMID 1429566.
- AKG + isoleucine -> 2-oxo-3-methylvalerate + glutamate in the cytosol. HMR_3777 (EC 2.6.1.42), encoded by BCAT1.
- 2-oxo-3-methylvalerate + H+ + NADH <-> NAD+ + 2-Hydroxy-3-Methyl-Valerate in the cytosol. Formation of 2-Hydroxy-3-Methyl-Valerate (EC 1.1.1.27), encoded by LDHB or LDHA or UEVLD or LDHC or LDHAL6A or LDHAL6B. PMID 1429566.
- 2-methyl-3-oxopropanoate + H2O + NAD+ -> H+ + methylmalonate + NADH in the cytosol. HMR_4797 (EC 1.2.1.3), encoded by ALDH3A2 or ALDH2 or ALDH1B1 or ALDH9A1 or ALDH7A1.
- AKG + leucine -> 4-methyl-2-oxopentanoate + glutamate in the cytosol. HMR_6923 (EC 2.6.1.42, 2.6.1.6), encoded by BCAT1.
- 4-methyl-2-oxopentanoate + O2 -> beta-hydroxy-beta-methylbutyrate + CO2 in the cytosol. HMR_6924 (EC 1.13.11.-), encoded by ALOXE3 or ALOX12B or IDO2.
- 2-methyl-3-oxopropanoate + H2O + O2 -> H2O2 + methylmalonate in the cytosol. HMR_3790 (EC 1.2.3.1), encoded by AOX1.
- 2-methylacetoacetyl-CoA + CoA -> acetyl-CoA + propanoyl-CoA in the mitochondria. HMR_3206 (EC 2.3.1.16), encoded by HADHB or ACAA2.
- ATP + H+ + HCO3- + propanoyl-CoA -> ADP + methylmalonyl-CoA + Pi in the mitochondria. HMR_3208 (EC 6.4.1.3), encoded by PCCB or PCCA.
- methylmalonyl-CoA -> (R)-methylmalonyl-CoA in the mitochondria. HMR_3213 (EC 5.1.99.1), encoded by MCEE.
- (R)-methylmalonyl-CoA -> succinyl-CoA in the mitochondria. HMR_3215 (EC 5.4.99.2), encoded by MMUT.
- methylmalonyl-CoA -> CO2 + propanoyl-CoA in the mitochondria. HMR_8787 (EC 4.1.1.9), encoded by MLYCD.
- propanoyl-CoA + ubiquinone -> acrylyl-CoA + ubiquinol in the mitochondria. HMR_3211 (EC 1.3.8.7), encoded by ACADM.
- AMP + propanoyl-CoA <-> CoA + propinol adenylate in the mitochondria. HMR_3796 (EC 6.2.1.1, 6.2.1.17), encoded by ACSS3 or ACSS2 or ACSS1.
- AKG + valine -> 3-methyl-2-oxobutyrate + glutamate in the mitochondria. HMR_3744 (EC 2.6.1.42), encoded by BCAT2.
- 3-methyl-2-oxobutyrate + CoA + NAD+ -> CO2 + H+ + isobutyryl-CoA + NADH in the mitochondria. HMR_3748 (EC 1.2.1.25), encoded by BCKDHB or BCKDHA.
- CoA + S-(2-methylpropanoyl)-dihydrolipoamide <-> dihydrolipoamide + isobutyryl-CoA in the mitochondria. HMR_6417 (EC 2.3.1.168), encoded by DBT.
- isobutyryl-CoA + ubiquinone -> methacrylyl-CoA + ubiquinol in the mitochondria. HMR_3751 (EC 1.3.8.1, 1.3.99.12), encoded by ACADS or ACADSB.
- H2O + methacrylyl-CoA -> 3-hydroxyisobutyryl-CoA in the mitochondria. HMR_3753 (EC 4.2.1.17), encoded by HADHA or ECHS1.
- 3-hydroxyisobutyryl-CoA + H2O -> 3-hydroxyisobutyrate + CoA in the mitochondria. HMR_3755 (EC 3.1.2.4), encoded by HIBCH.
- 3-hydroxyisobutyrate + NAD+ -> 2-methyl-3-oxopropanoate + H+ + NADH in the mitochondria. HMR_3757 (EC 1.1.1.31, 1.1.1.35), encoded by HSD17B10 or HIBADH or HADH.
- 2-methyl-3-oxopropanoate + CoA + NAD+ -> (R)-methylmalonyl-CoA + H+ + NADH in the mitochondria. HMR_3761 (EC 1.2.1.18), encoded by ALDH6A1.
- 2-methyl-3-oxopropanoate + CoA + NAD+ -> CO2 + H+ + NADH + propanoyl-CoA in the mitochondria. HMR_3795 (EC 1.2.1.27), encoded by ALDH6A1.
- 2-methyl-3-oxopropanoate + glutamate <-> AKG + L-3-amino-isobutanoate in the mitochondria. HMR_8088 (EC 2.6.1.22), encoded by ABAT.
- AKG + isoleucine -> 2-oxo-3-methylvalerate + glutamate in the mitochondria. HMR_3778 (EC 2.6.1.42), encoded by BCAT2.
- 2-oxo-3-methylvalerate + lipoamide -> CO2 + S-(2-methylbutanoyl)-dihydrolipoamide in the mitochondria. HMR_6419 (EC 1.2.4.4), encoded by BCKDHB or BCKDHA.
- CoA + S-(2-methylbutanoyl)-dihydrolipoamide -> 2-methylbutyryl-CoA + dihydrolipoamide in the mitochondria. HMR_6420 (EC 2.3.1.168), encoded by DBT.
- 2-methylbutyryl-CoA + ubiquinone <-> tiglyl-CoA + ubiquinol in the mitochondria. HMR_3783 (EC 1.3.8.1, 1.3.99.12), encoded by ACADS or ACADSB.
- H2O + tiglyl-CoA -> (S)-3-hydroxy-2-methylbutyryl-CoA in the mitochondria. HMR_3785 (EC 4.2.1.17), encoded by HADHA or ECHS1.
- (S)-3-hydroxy-2-methylbutyryl-CoA + NAD+ <-> 2-methylacetoacetyl-CoA + H+ + NADH in the mitochondria. HMR_3823 (EC 1.1.1.178, 1.1.1.35), encoded by HSD17B10 or HADH.
- 2-oxo-3-methylvalerate + CoA + NAD+ -> 2-methylbutyryl-CoA + CO2 + H+ + NADH in the mitochondria. HMR_3780 (EC 1.2.1.25), encoded by BCKDHB or BCKDHA.
- 2-methyl-3-oxopropanoate + glutamate <-> AKG + D-3-amino-isobutanoate in the mitochondria. HMR_3792 (EC 2.6.1.22, 2.6.1.40), encoded by ABAT.
- AKG + leucine -> 4-methyl-2-oxopentanoate + glutamate in the mitochondria. HMR_3765 (EC 2.6.1.42, 2.6.1.6), encoded by BCAT2.
- 4-methyl-2-oxopentanoate + lipoamide -> CO2 + S-(3-methylbutanoyl)-dihydrolipoamide in the mitochondria. HMR_6421 (EC 1.2.4.4), encoded by BCKDHB or BCKDHA.
- CoA + S-(3-methylbutanoyl)-dihydrolipoamide -> dihydrolipoamide + isovaleryl-CoA in the mitochondria. HMR_6422 (EC 2.3.1.168), encoded by DBT.
- 3-methylcrotonyl-CoA + ubiquinol <-> isovaleryl-CoA + ubiquinone in the mitochondria. HMR_3769 (EC 1.3.8.4), encoded by IVD.
- isovaleryl-CoA + ubiquinone <-> 3-methylcrotonyl-CoA + ubiquinol in the mitochondria. 3-Methylbutanoyl Coenzyme A: (Acceptor) 2, 3-Oxidoreductase Valine, Leucine And Isoleucine Degradation (EC 1.3.99.10), encoded by ACADM or IVD. PMID 3597357, 9214289.
- 3-methylcrotonyl-CoA + ATP + H+ + HCO3- -> 3-methylglutaconyl-CoA + ADP + Pi in the mitochondria. HMR_3773 (EC 6.4.1.4), encoded by MCCC1 or MCCC2.
- 3-methylglutaconyl-CoA + H2O <-> HMG-CoA in the mitochondria. HMR_3775 (EC 4.2.1.18), encoded by AUH.
- 4-methyl-2-oxopentanoate + CoA + NAD+ -> CO2 + H+ + isovaleryl-CoA + NADH in the mitochondria. HMR_3767 (EC 1.2.1.25), encoded by BCKDHB or BCKDHA.
- 2-methyl-3-oxopropanoate + H2O + NAD+ -> H+ + methylmalonate + NADH in the mitochondria. HMR_3759 (EC 1.2.1.3, 1.2.3.1), encoded by ALDH3A2 or ALDH2 or ALDH1B1 or AOX1 or ALDH9A1 or ALDH7A1.
- CoA + methylmalonate -> (R)-methylmalonyl-CoA + H2O in the mitochondria. HMR_3763 (EC 3.1.2.17, 1.2.1.18), encoded by ALDH6A1.
- 3-methyl-2-oxobutyrate + lipoamide -> CO2 + S-(2-methylpropanoyl)-dihydrolipoamide in the mitochondria. HMR_6416 (EC 1.2.4.4), encoded by BCKDHB or BCKDHA.